Xenobiotic tolerance in an organism or community that the file does not name
Subsystem of SRR9275564.asm1 (Gibbons-Lab/2021_microbiome_course_data), a genome-scale metabolic model of an organism or community that the file does not name. It holds 11 reactions and 3 genes.
The model file names no subsystems; reactions are grouped by the subsystem or pathway that their identifiers have in BiGG, VMH, KEGG or MetaCyc, so a group may be only a fragment of its pathway.

1. TNT nitroreductase 4 Hydroxylamino 2 6 dinitrotoluene
   H+ + 2 Nicotinamide adenine dinucleotide phosphate - reduced + 2 4 6 Trinitrotoluene => 4 Hydroxylamino 2 6 dinitrotoluene + H2O + 2 Nicotinamide adenine dinucleotide phosphate  (cytosol)
   Genes: k141_197_77

2. 2 4 6 dinitrotoluene meisenheimer dihydrideTNT derived hydroxylamines condensation
   4 Hydroxylamino 2 6 dinitrotoluene + 2 4 6 trinitrotoluene Meisenheimer dihydride complex => N N bis 3 5 dinitrotolyl amine + H2O + Nitrite  (cytosol)
   Genes: none (spontaneous)

3. N N bis 3 5 dinitrotolyl  amine extrusion pump
   N N bis 3 5 dinitrotolyl amine [cytosol] + H+ [periplasm] => N N bis 3 5 dinitrotolyl amine [extracellular space] + H+ [cytosol]
   Genes: k141_199_119 and k141_301_181

4. TNT nitroreductase 4 Hydroxylamino 2 6 dinitrotoluene
   H+ + 2 Nicotinamide adenine dinucleotide - reduced + 2 4 6 Trinitrotoluene => 4 Hydroxylamino 2 6 dinitrotoluene + H2O + 2 Nicotinamide adenine dinucleotide  (cytosol)
   Genes: k141_197_77

5. TNT nitroreductase 2 Hydroxylamino 4 6 dinitrotoluene
   H+ + 2 Nicotinamide adenine dinucleotide phosphate - reduced + 2 4 6 Trinitrotoluene => 2 Hydroxylamino 4 6 dinitrotoluene + H2O + 2 Nicotinamide adenine dinucleotide phosphate  (cytosol)
   Genes: k141_197_77

6. 2 4 6 dinitrotoluene meisenheimer dihydrideTNT derived hydroxylamines condensation
   2 Hydroxylamino 4 6 dinitrotoluene + 2 4 6 trinitrotoluene Meisenheimer dihydride complex => N 2 methyl 3 5 dinitrophenyl 4 methyl 3 5 dinitroaniline + H2O + Nitrite  (cytosol)
   Genes: none (spontaneous)

7. N  2 methyl 3 5 dinitrophenyl  4 methyl 3 5 dinitroaniline extrusion pump
   N 2 methyl 3 5 dinitrophenyl 4 methyl 3 5 dinitroaniline [cytosol] + H+ [periplasm] => N 2 methyl 3 5 dinitrophenyl 4 methyl 3 5 dinitroaniline [extracellular space] + H+ [cytosol]
   Genes: k141_199_119 and k141_301_181

8. TNT nitroreductase 2 Hydroxylamino 4 6 dinitrotoluene
   H+ + 2 Nicotinamide adenine dinucleotide - reduced + 2 4 6 Trinitrotoluene => 2 Hydroxylamino 4 6 dinitrotoluene + H2O + 2 Nicotinamide adenine dinucleotide  (cytosol)
   Genes: k141_197_77

9. TNT nitroreductase Meisenheimer monohydride complex forming
   H+ + Nicotinamide adenine dinucleotide phosphate - reduced + 2 2 4 6 Trinitrotoluene => Nicotinamide adenine dinucleotide phosphate + 2 2 4 6 Trinitrotoluene Meisenheimer monohydride complex  (cytosol)

10. TNT nitroreductase Meisenheimer dihydride complex forming
   H+ + Nicotinamide adenine dinucleotide phosphate - reduced + 2 2 4 6 Trinitrotoluene Meisenheimer monohydride complex => Nicotinamide adenine dinucleotide phosphate + 2 2 4 6 trinitrotoluene Meisenheimer dihydride complex  (cytosol)

11. 2 4 6 trinitrotoluene extrusion pump
   H+ [periplasm] + 2 4 6 Trinitrotoluene [cytosol] => H+ [cytosol] + 2 4 6 Trinitrotoluene [extracellular space]
   Genes: k141_199_119 and k141_301_181

Genes: k141_199_119, k141_301_181, k141_197_77